One subsystem of Methylocystis_sp (SergioBordel/ModelsMethanotrophs), a genome-scale metabolic model of an organism or community that the file does not name: 89 reactions and 95 genes.
The model file names no subsystems; reactions are grouped by the subsystem or pathway that their identifiers have in BiGG, VMH, KEGG or MetaCyc, so a group may be only a fragment of its pathway.

reaction | equation | compartment | EC | gene rule | PMID
Transport of dicarboxylates extracellular | H+ [extracellular_0] + Fumarate [extracellular_0] ⇌ H+ [cytosol_0] + Fumarate [cytosol_0] | several | 2.A.56.-.- | 6666666.293523.peg.3763 | -
nitrite transport in via proton symport reversible | H+ [extracellular_0] + Nitrite [extracellular_0] ⇌ H+ [cytosol_0] + Nitrite [cytosol_0] | several | - | 6666666.293523.peg.1649 or 6666666.293523.peg.3052 | -
Nitrate reductase (Menaquinol-8) | 2 H+ [cytosol_0] + Nitrate [cytosol_0] + Menaquinol 8 [cytosol_0] ⇌ H2O [cytosol_0] + 2 H+ [extracellular_0] + Nitrite [cytosol_0] + Menaquinone 8 [cytosol_0] | several | - | 6666666.293523.peg.3048 or (6666666.293523.peg.3050 or 6666666.293523.peg.1899 or 6666666.293523.peg.3051) | -
Hydrogenase (menaquinone8: 2 protons) | 2 H+ [cytosol_0] + H2 [cytosol_0] + Menaquinone 8 [cytosol_0] → 2 H+ [extracellular_0] + Menaquinol 8 [cytosol_0] | several | 1.18.99.1 | (6666666.293523.peg.2911 or 6666666.293523.peg.4041 or 6666666.293523.peg.2913) and (6666666.293523.peg.2912 or 6666666.293523.peg.2910 or 6666666.293523.peg.4042) | -
cytochrome oxidase bd (menaquinol-8: 2 protons) | 0.5 O2 [cytosol_0] + 2 H+ [cytosol_0] + Menaquinol 8 [cytosol_0] → H2O [cytosol_0] + 2 H+ [extracellular_0] + Menaquinone 8 [cytosol_0] | several | - | 6666666.293523.peg.490 or (6666666.293523.peg.1773 or 6666666.293523.peg.2812) or (6666666.293523.peg.164 or 6666666.293523.peg.489) or (6666666.293523.peg.1774 or 6666666.293523.peg.2813) or 6666666.293523.peg.3835 | -
hydrogenase (ubiquinone-8: 2 protons) | 2 H+ [cytosol_0] + H2 [cytosol_0] + Ubiquinone-8 [cytosol_0] → 2 H+ [extracellular_0] + Ubiquinol-8 [cytosol_0] | several | 1.18.99.1 | (6666666.293523.peg.2913 or 6666666.293523.peg.2911 or 6666666.293523.peg.4041) and (6666666.293523.peg.2912 or 6666666.293523.peg.2910 or 6666666.293523.peg.4042) | -
Transport of succinate extracellular | Succinate [extracellular_0] + H+ [extracellular_0] ⇌ Succinate [cytosol_0] + H+ [cytosol_0] | several | 2.A.56.-.- | 6666666.293523.peg.3763 | -
Lead (Pb+2) ABC transporter | H2O [cytosol_0] + ATP [cytosol_0] + Pb [cytosol_0] → ADP [cytosol_0] + Phosphate [cytosol_0] + H+ [cytosol_0] + Pb [extracellular_0] | several | - | 6666666.293523.peg.3307 or 6666666.293523.peg.50 or 6666666.293523.peg.2344 or 6666666.293523.peg.3433 or 6666666.293523.peg.121 or 6666666.293523.peg.3019 or 6666666.293523.peg.173 | -
oligopeptide transporting ATPase | H2O [cytosol_0] + ATP [cytosol_0] + L-alanylglycine [extracellular_0] → ADP [cytosol_0] + Phosphate [cytosol_0] + H+ [cytosol_0] + L-alanylglycine [cytosol_0] | several | 3.6.3.23, 3.A.1.5.- | 6666666.293523.peg.1381 or 6666666.293523.peg.1379 | -
Dipeptide transport via ABC system (ala-thr) | H2O [cytosol_0] + ATP [cytosol_0] + ala-L-Thr-L [extracellular_0] → ADP [cytosol_0] + Phosphate [cytosol_0] + H+ [cytosol_0] + ala-L-Thr-L [cytosol_0] | several | 3.A.1.5.- | 6666666.293523.peg.1381 or 6666666.293523.peg.1379 | -
phosphate ABC transporter permease protein | PPi [cytosol_0] + H+ [cytosol_0] → PPi [extracellular_0] + H+ [extracellular_0] | several | - | 6666666.293523.peg.600 | -
Dipeptide transport via ABC system (ala-glu) | H2O [cytosol_0] + ATP [cytosol_0] + ala-L-glu-L [extracellular_0] → ADP [cytosol_0] + Phosphate [cytosol_0] + H+ [cytosol_0] + ala-L-glu-L [cytosol_0] | several | 3.A.1.5.- | 6666666.293523.peg.1381 or 6666666.293523.peg.1379 | -
Cadmium translocating P type ATPase | H2O [cytosol_0] + ATP [cytosol_0] + Cd2+ [cytosol_0] → ADP [cytosol_0] + Phosphate [cytosol_0] + H+ [cytosol_0] + Cd2+ [extracellular_0] | several | 3.6.3.3, 3.6.3.46, 3.A.3.-.- | 6666666.293523.peg.3307 or 6666666.293523.peg.2344 or 6666666.293523.peg.50 or 6666666.293523.peg.3019 or 6666666.293523.peg.121 or 6666666.293523.peg.3433 or 6666666.293523.peg.173 | -
H2Ot5 | H2O [cytosol_0] → H2O [extracellular_0] | several | - | - | -
calcium transport in/out via proton antiporter | Ca2+ [cytosol_0] + H+ [extracellular_0] ⇌ Ca2+ [extracellular_0] + H+ [cytosol_0] | several | 2.A.19.-.- | 6666666.293523.peg.3847 or 6666666.293523.peg.1445 | -
NAD(P) transhydrogenase | NADH [cytosol_0] + NADP [cytosol_0] + 2 H+ [extracellular_0] → NAD [cytosol_0] + NADPH [cytosol_0] + 2 H+ [cytosol_0] | several | 1.6.1.1 | 6666666.293523.peg.1823 and (6666666.293523.peg.1821 or 6666666.293523.peg.1822) | -
nonpolar amino acid transporting ATPase | H2O [cytosol_0] + ATP [cytosol_0] + L-Leucine [extracellular_0] → ADP [cytosol_0] + Phosphate [cytosol_0] + H+ [cytosol_0] + L-Leucine [cytosol_0] | several | 3.6.3.22 | 6666666.293523.peg.755 | -
oligopeptide transporting ATPase | H2O [cytosol_0] + ATP [cytosol_0] + Cys-Gly [extracellular_0] → ADP [cytosol_0] + Phosphate [cytosol_0] + H+ [cytosol_0] + Cys-Gly [cytosol_0] | several | 3.6.3.23, 3.A.1.5.- | 6666666.293523.peg.1381 or 6666666.293523.peg.1379 | -
Ammonia transport via diffusion | NH3 [extracellular_0] ⇌ NH3 [cytosol_0] | several | - | 6666666.293523.peg.1376 or 6666666.293523.peg.1390 | -
hexanesulfonate transport via ABC system | H2O [cytosol_0] + ATP [cytosol_0] + hexanesulfonate [extracellular_0] → ADP [cytosol_0] + Phosphate [cytosol_0] + H+ [cytosol_0] + hexanesulfonate [cytosol_0] | several | - | - | -
oligopeptide transporting ATPase | H2O [cytosol_0] + ATP [cytosol_0] + Gly-Met [extracellular_0] → ADP [cytosol_0] + Phosphate [cytosol_0] + H+ [cytosol_0] + Gly-Met [cytosol_0] | several | 3.6.3.23, 3.A.1.5.- | 6666666.293523.peg.1381 or 6666666.293523.peg.1379 | -
phosphate transporting ATPase | H2O [cytosol_0] + ATP [cytosol_0] + Phosphate [extracellular_0] ⇌ ADP [cytosol_0] + 2 Phosphate [cytosol_0] + H+ [cytosol_0] | several | 3.6.3.27, 3.A.1.7.-, 7.3.2.1 | 6666666.293523.peg.2979 and 6666666.293523.peg.2978 and 6666666.293523.peg.2980 and (6666666.293523.peg.1088 or 6666666.293523.peg.2977) | -
zinc transport via ABC system | H2O [cytosol_0] + ATP [cytosol_0] + Zn2+ [extracellular_0] → ADP [cytosol_0] + Phosphate [cytosol_0] + Zn2+ [cytosol_0] + H+ [cytosol_0] | several | 3.A.1.15.-, 7.2.2.s | 6666666.293523.peg.954 and 6666666.293523.peg.953 and 6666666.293523.peg.955 | -
oligopeptide transporting ATPase | H2O [cytosol_0] + ATP [cytosol_0] + ala-L-asp-L [extracellular_0] → ADP [cytosol_0] + Phosphate [cytosol_0] + H+ [cytosol_0] + ala-L-asp-L [cytosol_0] | several | 3.6.3.23, 3.A.1.5.- | 6666666.293523.peg.1381 or 6666666.293523.peg.1379 | -
ethanesulfonate transport via ABC system | H2O [cytosol_0] + ATP [cytosol_0] + ethanesulfonate [extracellular_0] → ADP [cytosol_0] + Phosphate [cytosol_0] + H+ [cytosol_0] + ethanesulfonate [cytosol_0] | several | - | - | -
ATP phosphohydrolase taurine importing | H2O [cytosol_0] + ATP [cytosol_0] + Taurine [extracellular_0] → ADP [cytosol_0] + Phosphate [cytosol_0] + H+ [cytosol_0] + Taurine [cytosol_0] | several | 3.6.3.36, 3.A.1.17.- | - | -
Gly-Phe ABC transporters | H2O [cytosol_0] + ATP [cytosol_0] + Gly-Phe [extracellular_0] → ADP [cytosol_0] + Phosphate [cytosol_0] + H+ [cytosol_0] + Gly-Phe [cytosol_0] | several | 3.A.1.5.- | 6666666.293523.peg.1381 or 6666666.293523.peg.1379 | -
spermidine transport via ABC system | H2O [cytosol_0] + ATP [cytosol_0] + Spermidine [extracellular_0] → ADP [cytosol_0] + Phosphate [cytosol_0] + H+ [cytosol_0] + Spermidine [cytosol_0] | several | 3.6.3.31 | - | -
Gly-Cys ABC transporters | H2O [cytosol_0] + ATP [cytosol_0] + Gly-Cys [extracellular_0] → ADP [cytosol_0] + Phosphate [cytosol_0] + H+ [cytosol_0] + Gly-Cys [cytosol_0] | several | 3.A.1.5.- | 6666666.293523.peg.1381 or 6666666.293523.peg.1379 | -
putrescine transport via ABC system | H2O [cytosol_0] + ATP [cytosol_0] + Putrescine [extracellular_0] → ADP [cytosol_0] + Phosphate [cytosol_0] + H+ [cytosol_0] + Putrescine [cytosol_0] | several | 3.6.3.31 | - | -
NADH dehydrogenase (ubiquinone-8 & 3.5 protons) | NADH [cytosol_0] + 5 H+ [cytosol_0] + Ubiquinone-8 [cytosol_0] ⇌ NAD [cytosol_0] + 4 H+ [extracellular_0] + Ubiquinol-8 [cytosol_0] | several | 1.6.5.3 | (6666666.293523.peg.1059 or 6666666.293523.peg.2272) and 6666666.293523.peg.2276 and 6666666.293523.peg.2266 and 6666666.293523.peg.2267 and 6666666.293523.peg.2275 and 6666666.293523.peg.2274 and 6666666.293523.peg.2268 and 6666666.293523.peg.2269 and 6666666.293523.peg.2264 and 6666666.293523.peg.2265 and 6666666.293523.peg.2263 and 6666666.293523.peg.2273 and 6666666.293523.peg.2270 and 6666666.293523.peg.2271 | -
oligopeptide transporting ATPase | H2O [cytosol_0] + ATP [cytosol_0] + Gly-Gln [extracellular_0] → ADP [cytosol_0] + Phosphate [cytosol_0] + H+ [cytosol_0] + Gly-Gln [cytosol_0] | several | 3.6.3.23, 3.A.1.5.- | 6666666.293523.peg.1381 or 6666666.293523.peg.1379 | -
ATP phosphohydrolase polar amino acid importing | H2O [cytosol_0] + ATP [cytosol_0] + L-Aspartate [extracellular_0] → ADP [cytosol_0] + Phosphate [cytosol_0] + L-Aspartate [cytosol_0] + H+ [cytosol_0] | several | 3.6.3.21 | - | -
K plus importing ATPase | H2O [cytosol_0] + ATP [cytosol_0] + K+ [extracellular_0] → ADP [cytosol_0] + Phosphate [cytosol_0] + H+ [cytosol_0] + K+ [cytosol_0] | several | 3.6.3.10, 3.6.3.12, 7.2.2.d | 6666666.293523.peg.3069 or 6666666.293523.peg.3070 or 6666666.293523.peg.3068 | -
Arsenate transporter | Arsenate [cytosol_0] → Arsenate [extracellular_0] | several | - | 6666666.293523.peg.2597 | -
ATP phosphohydrolase polar amino acid importing | H2O [cytosol_0] + ATP [cytosol_0] + L-Glutamate [extracellular_0] → ADP [cytosol_0] + Phosphate [cytosol_0] + L-Glutamate [cytosol_0] + H+ [cytosol_0] | several | 3.6.3.21 | - | -
Isethionate transport via ABC system | H2O [cytosol_0] + ATP [cytosol_0] + Isethionate [extracellular_0] → ADP [cytosol_0] + Phosphate [cytosol_0] + H+ [cytosol_0] + Isethionate [cytosol_0] | several | - | - | -
butanesulfonate transport via ABC system | H2O [cytosol_0] + ATP [cytosol_0] + butanesulfonate [extracellular_0] → ADP [cytosol_0] + Phosphate [cytosol_0] + H+ [cytosol_0] + butanesulfonate [cytosol_0] | several | - | - | -
Inorganic phosphate transporter | Phosphate [cytosol_0] + H+ [cytosol_0] → Phosphate [extracellular_0] + H+ [extracellular_0] | several | 2.A.20.-.- | 6666666.293523.peg.600 | -
Gly-Try ABC transporters | H2O [cytosol_0] + ATP [cytosol_0] + Gly-Tyr [extracellular_0] → ADP [cytosol_0] + Phosphate [cytosol_0] + H+ [cytosol_0] + Gly-Tyr [cytosol_0] | several | 3.A.1.5.- | 6666666.293523.peg.1381 or 6666666.293523.peg.1379 | -
sulfate transporting ATPase | H2O [cytosol_0] + ATP [cytosol_0] + Sulfate [extracellular_0] → ADP [cytosol_0] + Phosphate [cytosol_0] + Sulfate [cytosol_0] + H+ [cytosol_0] | several | 3.6.3.25 | 6666666.293523.peg.4034 and 6666666.293523.peg.4032 and 6666666.293523.peg.4033 and 6666666.293523.peg.4035 | -
ATP phosphohydrolase ferric ion transporting | H2O [cytosol_0] + ATP [cytosol_0] + fe3 [extracellular_0] → ADP [cytosol_0] + Phosphate [cytosol_0] + H+ [cytosol_0] + fe3 [cytosol_0] | several | 3.6.3.30, 7.2.2.e | - | -
Proton sodium antiport | H+ [cytosol_0] + Na+ [extracellular_0] ⇌ H+ [extracellular_0] + Na+ [cytosol_0] | several | - | 6666666.293523.peg.1668 or 6666666.293523.peg.1277 or 6666666.293523.peg.3825 | -
manganese transport in via proton symport | Mn2+ [extracellular_0] + H+ [extracellular_0] → Mn2+ [cytosol_0] + H+ [cytosol_0] | several | 2.A.55.-.- | 6666666.293523.peg.2587 | -
cobalt transport in/out via permease (no H+) | Co2+ [cytosol_0] ⇌ Co2+ [extracellular_0] | several | - | 6666666.293523.peg.3716 or 6666666.293523.peg.2991 | -
Transport of a ketoglutarate extracellular | 2-Oxoglutarate [extracellular_0] + H+ [extracellular_0] → 2-Oxoglutarate [cytosol_0] + H+ [cytosol_0] | several | 2.A.1.6.- | 6666666.293523.peg.2073 | -
Mercury (Hg+2) ABC transporter | H2O [cytosol_0] + ATP [cytosol_0] + Hg2+ [cytosol_0] → ADP [cytosol_0] + Phosphate [cytosol_0] + H+ [cytosol_0] + Hg2+ [extracellular_0] | several | - | 6666666.293523.peg.173 or 6666666.293523.peg.121 or 6666666.293523.peg.3433 or 6666666.293523.peg.3019 or 6666666.293523.peg.50 or 6666666.293523.peg.2344 or 6666666.293523.peg.3307 | -
oligopeptide transporting ATPase | H2O [cytosol_0] + ATP [cytosol_0] + Ala-Leu [extracellular_0] → ADP [cytosol_0] + Phosphate [cytosol_0] + H+ [cytosol_0] + Ala-Leu [cytosol_0] | several | 3.6.3.23, 3.A.1.5.- | 6666666.293523.peg.1381 or 6666666.293523.peg.1379 | -
cysteate transport via ABC system | H2O [cytosol_0] + ATP [cytosol_0] + L-Cysteate [extracellular_0] → ADP [cytosol_0] + Phosphate [cytosol_0] + H+ [cytosol_0] + L-Cysteate [cytosol_0] | several | - | - | -
oligopeptide transporting ATPase | H2O [cytosol_0] + ATP [cytosol_0] + gly-asp-L [extracellular_0] → ADP [cytosol_0] + Phosphate [cytosol_0] + H+ [cytosol_0] + gly-asp-L [cytosol_0] | several | 3.6.3.23 | 6666666.293523.peg.1381 or 6666666.293523.peg.1379 | -
nitrate transport in via proton symport | H+ [extracellular_0] + Nitrate [extracellular_0] → H+ [cytosol_0] + Nitrate [cytosol_0] | several | - | 6666666.293523.peg.3052 or 6666666.293523.peg.1649 | -
Hydrogenase (Demethylmenaquinone-8: 2 protons) | 2 H+ [cytosol_0] + H2 [cytosol_0] + 2-Demethylmenaquinone 8 [cytosol_0] → 2 H+ [extracellular_0] + 2-Demethylmenaquinol 8 [cytosol_0] | several | 1.18.99.1 | (6666666.293523.peg.2913 or 6666666.293523.peg.2911 or 6666666.293523.peg.4041) and (6666666.293523.peg.4042 or 6666666.293523.peg.2910 or 6666666.293523.peg.2912) | -
MOPS transport via ABC system | H2O [cytosol_0] + ATP [cytosol_0] + MOPS [extracellular_0] → ADP [cytosol_0] + Phosphate [cytosol_0] + H+ [cytosol_0] + MOPS [cytosol_0] | several | - | - | -
sulfoacetate transport via ABC system | H2O [cytosol_0] + ATP [cytosol_0] + Sulfoacetate [extracellular_0] → ADP [cytosol_0] + Phosphate [cytosol_0] + H+ [cytosol_0] + Sulfoacetate [cytosol_0] | several | - | - | -
Dipeptide transport via ABC system (gly-pro-L) | H2O [cytosol_0] + ATP [cytosol_0] + gly-pro-L [extracellular_0] → ADP [cytosol_0] + Phosphate [cytosol_0] + H+ [cytosol_0] + gly-pro-L [cytosol_0] | several | 3.A.1.5.- | 6666666.293523.peg.1381 or 6666666.293523.peg.1379 | -
sulfate transport in via proton symport | Sulfate [extracellular_0] + H+ [extracellular_0] → Sulfate [cytosol_0] + H+ [cytosol_0] | several | 2.A.53.-.- | 6666666.293523.peg.3475 | - Closed in the default model.
thiosulfate transport via ABC system | H2O [cytosol_0] + ATP [cytosol_0] + H2S2O3 [extracellular_0] → ADP [cytosol_0] + Phosphate [cytosol_0] + H+ [cytosol_0] + H2S2O3 [cytosol_0] | several | 3.6.3.25, 7.3.2.d | 6666666.293523.peg.4032 or 6666666.293523.peg.4035 | -
Gly-Leu ABC transporters | H2O [cytosol_0] + ATP [cytosol_0] + Gly-Leu [extracellular_0] → ADP [cytosol_0] + Phosphate [cytosol_0] + H+ [cytosol_0] + Gly-Leu [cytosol_0] | several | 3.A.1.5.- | 6666666.293523.peg.1381 or 6666666.293523.peg.1379 | -
nonpolar amino acid transporting ATPase | H2O [cytosol_0] + ATP [cytosol_0] + L-Isoleucine [extracellular_0] → ADP [cytosol_0] + Phosphate [cytosol_0] + H+ [cytosol_0] + L-Isoleucine [cytosol_0] | several | 3.6.3.22 | 6666666.293523.peg.755 | -
O2 transport via diffusion | O2 [extracellular_0] ⇌ O2 [cytosol_0] | several | - | - | -
Dipeptide transport via ABC system (gly-glu) | H2O [cytosol_0] + ATP [cytosol_0] + gly-glu-L [extracellular_0] → ADP [cytosol_0] + Phosphate [cytosol_0] + H+ [cytosol_0] + gly-glu-L [cytosol_0] | several | - | 6666666.293523.peg.1381 or 6666666.293523.peg.1379 | -
methanesulfonate transport via ABC system | H2O [cytosol_0] + ATP [cytosol_0] + methanesulfonate [extracellular_0] → ADP [cytosol_0] + Phosphate [cytosol_0] + H+ [cytosol_0] + methanesulfonate [cytosol_0] | several | - | - | -
oligopeptide transporting ATPase | H2O [cytosol_0] + ATP [cytosol_0] + Ala-Gln [extracellular_0] → ADP [cytosol_0] + Phosphate [cytosol_0] + H+ [cytosol_0] + Ala-Gln [cytosol_0] | several | 3.6.3.23, 3.A.1.5.- | 6666666.293523.peg.1381 or 6666666.293523.peg.1379 | -
Dipeptide transport via ABC system (met-ala) | H2O [cytosol_0] + ATP [cytosol_0] + met-L-ala-L [extracellular_0] → ADP [cytosol_0] + Phosphate [cytosol_0] + H+ [cytosol_0] + met-L-ala-L [cytosol_0] | several | 3.A.1.5.- | 6666666.293523.peg.1381 or 6666666.293523.peg.1379 | -
nonpolar amino acid transporting ATPase | H2O [cytosol_0] + ATP [cytosol_0] + L-Valine [extracellular_0] → ADP [cytosol_0] + Phosphate [cytosol_0] + H+ [cytosol_0] + L-Valine [cytosol_0] | several | 3.6.3.22 | 6666666.293523.peg.755 | -
Dipeptide transport via ABC system (gly-asn) | H2O [cytosol_0] + ATP [cytosol_0] + gly-asn-L [extracellular_0] → ADP [cytosol_0] + Phosphate [cytosol_0] + H+ [cytosol_0] + gly-asn-L [cytosol_0] | several | 3.A.1.5.- | 6666666.293523.peg.1381 or 6666666.293523.peg.1379 | -
Potassium uptake | K+ [extracellular_0] ⇌ K+ [cytosol_0] | several | 1.A.1.-.- | 6666666.293523.peg.4011 | -
oligopeptide transporting ATPase | H2O [cytosol_0] + ATP [cytosol_0] + Ala-His [extracellular_0] → ADP [cytosol_0] + Phosphate [cytosol_0] + H+ [cytosol_0] + Ala-His [cytosol_0] | several | 3.6.3.23, 3.A.1.5.- | 6666666.293523.peg.1381 or 6666666.293523.peg.1379 | -
Maltose permease MAL31 | H+ [extracellular_0] + L-Malate [extracellular_0] → H+ [cytosol_0] + L-Malate [cytosol_0] | several | 2.A.56.-.- | 6666666.293523.peg.3763 | -
CO2 transporter via diffusion | CO2 [extracellular_0] ⇌ CO2 [cytosol_0] | several | - | - | -
folate transport via proton simport | H+ [extracellular_0] + Folate [extracellular_0] → H+ [cytosol_0] + Folate [cytosol_0] | several | - | - | -
chlorideion transport out via diffusion | Cl- [extracellular_0] → Cl- [cytosol_0] | several | - | - | -
Tetradecanoate transport via proton symport | H+ [extracellular_0] + Myristic acid [extracellular_0] → H+ [cytosol_0] + Myristic acid [cytosol_0] | several | - | - | -
M-diaminopimelic acid ABC transport | H2O [cytosol_0] + ATP [cytosol_0] + meso-2,6-Diaminopimelate [extracellular_0] → ADP [cytosol_0] + Phosphate [cytosol_0] + H+ [cytosol_0] + meso-2,6-Diaminopimelate [cytosol_0] | several | 7.4.2.- | - | -
Fatty acid permease | ddca [extracellular_0] → ddca [cytosol_0] | several | - | - | -
Trimetaphosphate transport in via proton symport | H+ [extracellular_0] + Thiamine phosphate [extracellular_0] → H+ [cytosol_0] + Thiamine phosphate [cytosol_0] | several | - | - | -
Octadecanoate transport via proton symport | H+ [extracellular_0] + ocdca [extracellular_0] → H+ [cytosol_0] + ocdca [cytosol_0] | several | - | - | -
Menaquinone transport | Menaquinone 7 [extracellular_0] → Menaquinone 7 [cytosol_0] | several | - | - | -
MMO2 | Methane [cytosol_0] + O2 [extracellular_0] + Ubiquinol-8 [cytosol_0] → H2O [cytosol_0] + Methanol [cytosol_0] + Ubiquinone-8 [cytosol_0] | several | - | 6666666.293523.peg.607 or 6666666.293523.peg.3429 or 6666666.293523.peg.4166 or 6666666.293523.peg.608 or 6666666.293523.peg.3430 or 6666666.293523.peg.4167 or 6666666.293523.peg.605 or 6666666.293523.peg.1310 or 6666666.293523.peg.1172 or 6666666.293523.peg.4165 or 6666666.293523.peg.3428 or 6666666.293523.peg.284 | -
MeDH | 2 Cytochrome c3+ [cytosol_0] + Methanol [cytosol_0] → Formaldehyde [cytosol_0] + 2 H+ [extracellular_0] + 2 Cytochrome c2+ [cytosol_0] | several | - | 6666666.293523.peg.3160 and 6666666.293523.peg.3161 and 6666666.293523.peg.3163 | -
cytochrome-c oxidase (H+/e- = 2) | 0.5 O2 [cytosol_0] + 6 H+ [cytosol_0] + 2 Cytochrome c2+ [cytosol_0] → H2O [cytosol_0] + 4 H+ [extracellular_0] + 2 Cytochrome c3+ [cytosol_0] | several | 1.9.3.1 | - | -
cytochrome oxidase bo3 (ubiquinol-8: 2.5 protons) | 2 H+ [cytosol_0] + 2 Cytochrome c3+ [cytosol_0] + Ubiquinol-8 [cytosol_0] ⇌ 4 H+ [extracellular_0] + 2 Cytochrome c2+ [cytosol_0] + Ubiquinone-8 [cytosol_0] | several | - | (6666666.293523.peg.2813 or 6666666.293523.peg.1774) and (6666666.293523.peg.2812 or 6666666.293523.peg.1773) | -
MMO1 | Methane [cytosol_0] + O2 [cytosol_0] + 2 H+ [extracellular_0] + 2 Cytochrome c2+ [cytosol_0] → H2O [cytosol_0] + 2 Cytochrome c3+ [cytosol_0] + Methanol [cytosol_0] | several | - | 6666666.293523.peg.607 or 6666666.293523.peg.3429 or 6666666.293523.peg.4166 or 6666666.293523.peg.608 or 6666666.293523.peg.3430 or 6666666.293523.peg.4167 or 6666666.293523.peg.605 or 6666666.293523.peg.1310 or 6666666.293523.peg.1172 or 6666666.293523.peg.4165 or 6666666.293523.peg.3428 or 6666666.293523.peg.284 | -
rxn1.3.1.85_c0 | NADPH [cytosol_0] + CO2 [cytosol_0] + H+ [cytosol_0] + Crotonyl-CoA [cytosol_0] → Ethylmalonyl-CoA + NADP [cytosol_0] | several | - | 6666666.293523.peg.2492 | -
rxn5.4.99.63_c0 | Methylsuccinyl-CoA + FAD [cytosol_0] → FADH2 [cytosol_0] + Mesaconyl-CoA [cytosol_0] | several | - | - | -
Copper transport via ABC system | H2O [cytosol_0] + ATP [cytosol_0] + Cu2+ [extracellular_0] → ADP [cytosol_0] + Phosphate [cytosol_0] + Cu2+ [cytosol_0] + H+ [cytosol_0] | several | - | 6666666.293523.peg.121 or 6666666.293523.peg.3433 or 6666666.293523.peg.3019 or 6666666.293523.peg.173 or 6666666.293523.peg.3307 or 6666666.293523.peg.50 or 6666666.293523.peg.2344 | -
Copper transporting ATPase | H2O [cytosol_0] + ATP [cytosol_0] + Cu2+ [cytosol_0] → ADP [cytosol_0] + Phosphate [cytosol_0] + Cu2+ [extracellular_0] + H+ [cytosol_0] | several | 3.6.3.-, 3.6.3.4, 3.A.3.-.- | 6666666.293523.peg.3433 or 6666666.293523.peg.121 or 6666666.293523.peg.3019 or 6666666.293523.peg.173 or 6666666.293523.peg.3307 or 6666666.293523.peg.50 or 6666666.293523.peg.2344 | -
Mg2 plus importing ATPase | H2O [cytosol_0] + ATP [cytosol_0] + Mg [extracellular_0] → ADP [cytosol_0] + Phosphate [cytosol_0] + H+ [cytosol_0] + Mg [cytosol_0] | several | 3.6.3.2, 7.2.2.m | - | -
magnesium transport in/out via permease (no H+) | Mg [cytosol_0] ⇌ Mg [extracellular_0] | several | 1.A.35.-.- | 6666666.293523.peg.2991 or 6666666.293523.peg.3716 | -

Genes: 6666666.293523.peg.3763, 6666666.293523.peg.1649, 6666666.293523.peg.3052, 6666666.293523.peg.2913, 6666666.293523.peg.2911, 6666666.293523.peg.4041, 6666666.293523.peg.2912, 6666666.293523.peg.2910, 6666666.293523.peg.4042, 6666666.293523.peg.3307, 6666666.293523.peg.50, 6666666.293523.peg.2344, 6666666.293523.peg.3433, 6666666.293523.peg.121, 6666666.293523.peg.3019, 6666666.293523.peg.173, 6666666.293523.peg.1381, 6666666.293523.peg.1379, 6666666.293523.peg.600, 6666666.293523.peg.3847, 6666666.293523.peg.1445, 6666666.293523.peg.1823, 6666666.293523.peg.1821, 6666666.293523.peg.1822, 6666666.293523.peg.755, 6666666.293523.peg.1376, 6666666.293523.peg.1390, 6666666.293523.peg.2979, 6666666.293523.peg.2978, 6666666.293523.peg.2980, 6666666.293523.peg.1088, 6666666.293523.peg.2977, 6666666.293523.peg.954, 6666666.293523.peg.953, 6666666.293523.peg.955, 6666666.293523.peg.1059, 6666666.293523.peg.2272, 6666666.293523.peg.2276, 6666666.293523.peg.2266, 6666666.293523.peg.2267, 6666666.293523.peg.2275, 6666666.293523.peg.2274, 6666666.293523.peg.2268, 6666666.293523.peg.2269, 6666666.293523.peg.2264, 6666666.293523.peg.2265, 6666666.293523.peg.2263, 6666666.293523.peg.2273, 6666666.293523.peg.2270, 6666666.293523.peg.2271, 6666666.293523.peg.3069, 6666666.293523.peg.3070, 6666666.293523.peg.3068, 6666666.293523.peg.2597, 6666666.293523.peg.4034, 6666666.293523.peg.4032, 6666666.293523.peg.4033, 6666666.293523.peg.4035, 6666666.293523.peg.1668, 6666666.293523.peg.1277, 6666666.293523.peg.3825, 6666666.293523.peg.3048, 6666666.293523.peg.3050, 6666666.293523.peg.1899, 6666666.293523.peg.3051, 6666666.293523.peg.2587, 6666666.293523.peg.3716, 6666666.293523.peg.2991, 6666666.293523.peg.2073, 6666666.293523.peg.490, 6666666.293523.peg.1773, 6666666.293523.peg.2812, 6666666.293523.peg.164, 6666666.293523.peg.489, 6666666.293523.peg.1774, 6666666.293523.peg.2813, 6666666.293523.peg.3835, 6666666.293523.peg.3475, 6666666.293523.peg.4011, 6666666.293523.peg.3160, 6666666.293523.peg.3161, 6666666.293523.peg.3163, 6666666.293523.peg.607, 6666666.293523.peg.3429, 6666666.293523.peg.4166, 6666666.293523.peg.608, 6666666.293523.peg.3430, 6666666.293523.peg.4167, 6666666.293523.peg.605, 6666666.293523.peg.1310, 6666666.293523.peg.1172, 6666666.293523.peg.4165, 6666666.293523.peg.3428, 6666666.293523.peg.284, 6666666.293523.peg.2492

Subsystem: Transport